Exchange and demand reactions in Latilactobacillus curvatus JCM 1096 = DSM 20019
Subsystem of Lactobacillus curvatus JCM 1096 = DSM 20019 (Tjmoutinho/Lactobacillus), a genome-scale metabolic model of Latilactobacillus curvatus JCM 1096 = DSM 20019. It holds 92 reactions.

Boundary reactions, extracellular, both ways: L-methionine R-oxide; Pb; L-alanylglycine; ala-L-Thr-L; ala-L-glu-L; Salicin; Cd2+; GLUM; D-Fructose; H2O; Cu2+; D-Mannitol; Cys-Gly; H+; GLCN; L-Arginine; Ornithine; Maltose; Glycerol; Gly-Met; Phosphate; L-Methionine; Choline sulfate; Zn2+; Choline; ala-L-asp-L; Sucrose; Dulcose; Gly-Phe; Xylose; D-Methionine; L-Aspartate; N-Acetyl-D-glucosamine; Butyro-betaine; Gly-Cys; Ursin; XAN; Gly-Gln; Allantoin; Riboflavin; Sorbitol; Cytosine; Mg; D-Mannose; Thiamin; L-Lysine; BET; Gly-Tyr; fe3; Na+; Mn2+; Co2+; ARSENOBETAINE; L-Methionine S-oxide; 2-Oxoglutarate; Hg2+; Ala-Leu; gly-asp-L; D-Glucose; TRHL; L-Glutamate; D-Ribose; HYXN; crotonobetaine; gly-pro-L; Gly-Leu; O2; gly-glu-L; Ala-Gln; Uracil; met-L-ala-L; gly-asn-L; K+; Ala-His; CELB; CO2; Menaquinone 7; L-Isoleucine; Putrescine; Cl-; Ca2+; L-Tryptophan; CoA; meso-2,6-Diaminopimelate; Folate; ocdca; Heme; NADP; Spermidine; Sulfate; L-Valine.

Boundary reactions, cytosol, both ways: Biomass.